One subsystem of Fluoroquinolone-degrading microbial community (Dengtongchu/Community_gsmm), a genome-scale metabolic model of an organism or community that the file does not name: 3 reactions and 11 genes.
The model file names no subsystems; reactions are grouped by the subsystem or pathway that their identifiers have in BiGG, VMH, KEGG or MetaCyc, so a group may be only a fragment of its pathway.

1. 2-Oxogluterate dehydrogenase, EC 1.2.1.52, 1.2.4.2, 1.8.1.4, 2.3.1.61
   2-Oxoglutarate + Coenzyme A + Nicotinamide adenine dinucleotide -> CO2 + Nicotinamide adenine dinucleotide - reduced + Succinyl-CoA  (cytosol)
   Genes: G_MEX5216915_1 or (G_MEX5216915_1 and G_MEX5219542_1) or (G_MEX5219542_1 and G_MEX5219543_1) or (G_MEX5216915_1 and G_MEX5219542_1 and G_MEX5219543_1) or (G_MEX5218581_1 and G_MEX5219542_1 and G_MEX5219543_1)

2. 2-Oxogluterate dehydrogenase, EC 1.2.1.52, 1.2.4.2, 1.8.1.4, 2.3.1.61
   2-Oxoglutarate + Coenzyme A + Nicotinamide adenine dinucleotide -> CO2 + Nicotinamide adenine dinucleotide - reduced + Succinyl-CoA  (cytosol)
   Genes: G_MEX5215141_1 or G_MEX5215572_1 or (G_MEX5213629_1 and G_MEX5215572_1)

3. 2-Oxogluterate dehydrogenase, EC 1.2.1.52, 1.2.4.2, 1.8.1.4, 2.3.1.61
   2-Oxoglutarate + Coenzyme A + Nicotinamide adenine dinucleotide -> CO2 + Nicotinamide adenine dinucleotide - reduced + Succinyl-CoA  (cytosol)
   Genes: G_MEX5280763_1 or G_MEX5281655_1 or G_MEX5283780_1 or (G_MEX5281655_1 and G_MEX5282939_1)

Genes: G_MEX5216915_1, G_MEX5219542_1, G_MEX5219543_1, G_MEX5218581_1, G_MEX5215141_1, G_MEX5215572_1, G_MEX5213629_1, G_MEX5280763_1, G_MEX5281655_1, G_MEX5283780_1, G_MEX5282939_1

Subsystem: superpathway of cytosolic glycolysis (plants), pyruvate dehydrogenase and TCA cycle